Arginine and proline metabolism in Staphylococcus aureus M1119
Subsystem of AGORA2 Staphylococcus aureus M1119, a genome-scale metabolic model of Staphylococcus aureus M1119, version 2.01. It holds 24 reactions and 25 genes.

reaction | equation | compartment | EC | gene rule | PMID
5DOAN: 5-deoxyadenosine nuclosidase | 5-Deoxyadenosine + Water -> 5-deoxyribose + Adenine | cytosol | - | - | -
ACOTA: acetylornithine transaminase | N(2)-acetyl-L-ornithine + 2-Oxoglutarate <-> 2-acetamido-5-oxopentanoate + L-glutamate | cytosol | 2.6.1.11 | 1158470.3.674_7.peg | -
ORNTAC: ornithine transacetylase | N(2)-acetyl-L-ornithine + L-glutamate <-> N-acetyl-L-glutamate(2-) + Ornithine | cytosol | 2.3.1.35 | 1158470.3.2525_17.peg | -
ACGK: acetylglutamate kinase | N-acetyl-L-glutamate(2-) + ATP -> N-acetyl-L-gamma-glutamyl phosphate(3-) + ADP | cytosol | 2.7.2.8 | 1158470.3.673_19_1.peg | -
ORNTA: ornithine transaminase | 2-Oxoglutarate + Ornithine -> L-Glutamate 5-semialdehyde + L-glutamate | cytosol | 2.6.1.13 | U5U_RS07480 | -
ADMDC: Adenosylmethionine Decarboxylase | S-Adenosyl-L-methionine + proton -> S-Adenosylmethioninamine + Carbon dioxide | cytosol | 4.1.1.50 | - | -
ALPHNH: allophanate hydrolase | Allophanate + Water + 3 proton -> 2 Carbon dioxide + 2 Ammonium | cytosol | 3.5.1.54 | (U5U_RS10585 or U5U_RS15255) and (U5U_RS10590 or U5U_RS15250) | -
AMID: amidase | 4-Guanidinobutanamide + Water -> 4-Guanidinobutanoate + Ammonium | cytosol | 3.5.1.4 | U5U_RS17395 | -
AMID2: amidase | Water + 2-Phenylacetamide -> Ammonium + phenylacetate | cytosol | 3.5.1.4 | U5U_RS17395 | -
AMID4: amidase | Acetamide + Water -> Acetate + Ammonium | cytosol | 3.5.1.4 | U5U_RS17395 | -
AMID5: amidase | Acrylamide + Water -> acrylate + Ammonium | cytosol | 3.5.1.4 | U5U_RS17395 | -
ARGDA: Arginine deiminase | L-arginine + Water -> L-citrulline + Ammonium | cytosol | 3.5.3.6 | U5U_RS06235 | -
ARGDC: arginine decarboxylase | L-arginine + proton -> agmatinium(2+) + Carbon dioxide | cytosol | 4.1.1.19 | U5U_RS08810 | -
AGMT: agmatinase | agmatinium(2+) + Water -> Putrescine + Urea | cytosol | 3.5.3.11 | - | -
UREA: urease | Water + 2 proton + Urea -> Carbon dioxide + 2 Ammonium | cytosol | 3.5.1.5 | (U5U_RS04540 and U5U_RS04535 and U5U_RS04530) or (U5U_RS04545 and U5U_RS04550 and U5U_RS04555 and U5U_RS04560) | -
CBMKr: Carbamate kinase | ATP + Carbon dioxide + Ammonium <-> ADP + Carbamoyl phosphate + 2 proton | cytosol | 2.7.2.2 | U5U_RS06220 or U5U_RS12735 | -
EHGLAT: L-Erythro-4-Hydroxyglutamate:2-Oxoglutarate Aminotransferase | 2-Oxoglutarate + erythro-4-hydroxy-L-glutamate(1-) -> 4-hydroxy-2-oxoglutarate(2-) + L-glutamate | cytosol | 2.6.1.1 | U5U_RS17045 | -
MTAN: methylthioadenosine nucleosidase | 5-Methylthioadenosine + Water -> 5-Methylthio-D-ribose + Adenine | cytosol | 3.2.2.16 | U5U_RS15200 and U5U_RS15200 | -
NOS1: Nitric Oxide Synthase (Intermediate Forming) | L-arginine + proton + Nicotinamide adenine dinucleotide phosphate - reduced + O2 -> Water + Nicotinamide adenine dinucleotide phosphate + N-(omega)-Hydroxyarginine | cytosol | 1.14.13.39 | U5U_RS16865 | -
NWHARGOX: N-(omega)-Hydroxyarginine,NADPH:oxygen oxidoreductase (nitric-oxide-forming) | Nicotinamide adenine dinucleotide phosphate - reduced + 2 N-(omega)-Hydroxyarginine + 2 O2 -> 2 L-citrulline + 2 Water + proton + Nicotinamide adenine dinucleotide phosphate + 2 Nitric oxide | cytosol | 1.14.13.165 | U5U_RS16865 | -
P5CRyr: L-ProlineNADP+ 5-oxidoreductase | Nicotinamide adenine dinucleotide phosphate + L-proline <-> 1-Pyrroline-5-carboxylate + 2 proton + Nicotinamide adenine dinucleotide phosphate - reduced | cytosol | 1.5.1.2 | U5U_RS14735 | -
PRO1x: L-ProlineNAD+ 5-Oxidoreductase | Nicotinamide adenine dinucleotide + L-proline -> 1-Pyrroline-5-carboxylate + 2 proton + Nicotinamide adenine dinucleotide - reduced | cytosol | 1.5.1.2, 1.5.99.8 | U5U_RS14735 | -
PROD2: Proline Dehydrogenase | Flavin adenine dinucleotide oxidized + L-proline -> 1-Pyrroline-5-carboxylate + Flavin adenine dinucleotide reduced + proton | cytosol | 1.5.-.-, 1.5.99.8 | U5U_RS15965 | -
PROD3: Proline dehydrogenase (trans-4-Hydroxy-L-proline) | trans-4-hydroxy-L-proline + Flavin adenine dinucleotide oxidized <-> L-1-Pyrroline-3-hydroxy-5-carboxylate + Flavin adenine dinucleotide reduced + proton | cytosol | 1.5.99.8 | U5U_RS15965 | -

Genes: 1158470.3.673_19_1.peg, 1158470.3.674_7.peg, U5U_RS10585, U5U_RS15255, U5U_RS10590, U5U_RS15250, U5U_RS17395, U5U_RS06235, U5U_RS08810, U5U_RS06220, U5U_RS12735, U5U_RS17045, U5U_RS15200, U5U_RS16865, U5U_RS07480, 1158470.3.2525_17.peg, U5U_RS14735, U5U_RS15965, U5U_RS04540, U5U_RS04535, U5U_RS04530, U5U_RS04545, U5U_RS04550, U5U_RS04555, U5U_RS04560